Cardiolipin Biosynthesis CL(18:2(9Z,12Z)/22:6(4Z,7Z,10Z,13Z,16Z,19Z)/22:5(4Z,7Z,10Z,13Z,16Z)/18:2(9Z,12Z)) (SMP0095014, PW096035)

Organism: Rattus norvegicus
Category: Metabolic

Summary
Cardiolipin (CL) is an important component of the inner mitochondrial membrane where it constitutes about 20% of the total lipid composition. It is essential for the optimal function of numerous enzymes that are involved in mitochondrial energy metabolism (Wikipedia). Cardiolipin biosynthesis occurs mainly in the mitochondria, but there also exists an alternative synthesis route for CDP-diacylglycerol that takes place in the endoplasmic reticulum. This second route may supplement this pathway. All membrane-localized enzymes are coloured dark green in the image. First, dihydroxyacetone phosphate (or glycerone phosphate) from glycolysis is used by the cytosolic enzyme glycerol-3-phosphate dehydrogenase [NAD(+)] to synthesize sn-glycerol 3-phosphate. Second, the mitochondrial outer membrane enzyme glycerol-3-phosphate acyltransferase esterifies an acyl-group to the sn-1 position of sn-glycerol 3-phosphate to form 1-acyl-sn-glycerol 3-phosphate (lysophosphatidic acid or LPA). Third, the enzyme 1-acyl-sn-glycerol-3-phosphate acyltransferase converts LPA into phosphatidic acid (PA or 1,2-diacyl-sn-glycerol 3-phosphate) by esterifying an acyl-group to the sn-2 position of the glycerol backbone. PA is then transferred to the inner mitochondrial membrane to continue cardiolipin synthesis. Fourth, magnesium-dependent phosphatidate cytidylyltransferase catalyzes the conversion of PA into CDP-diacylglycerol. Fifth, CDP-diacylglycerol--glycerol-3-phosphate 3-phosphatidyltransferase synthesizes phosphatidylglycerophosphate (PGP). Sixth, phosphatidylglycerophosphatase and protein-tyrosine phosphatase dephosphorylates PGP to form phosphatidylglycerol (PG). Last, cardiolipin synthase catalyzes the synthesis of cardiolipin by transferring a phosphatidyl group from a second CDP-diacylglycerol to PG. It requires a divalent metal cation cofactor.

Steps
1. NADH + Dihydroxyacetone phosphate + Hydrogen Ion => NAD + Glycerol 3-phosphate; catalysed by Glycerol-3-phosphate dehydrogenase [NAD(+)], cytoplasmic (Gpd1l)
2. Linoleoyl-CoA + Glycerol 3-phosphate => Coenzyme A + LPA(18:2(9Z,12Z)/0:0); catalysed by Glycerol-3-phosphate acyltransferase 2, mitochondrial (Gpat2)
3. Docosahexaenoyl-CoA + LPA(18:2(9Z,12Z)/0:0) => Coenzyme A + PA(18:2(9Z,12Z)/22:6(4Z,7Z,10Z,13Z,16Z,19Z)); catalysed by 1-acylglycerol-3-phosphate O-acyltransferase 1
4. Transport: PA(18:2(9Z,12Z)/22:6(4Z,7Z,10Z,13Z,16Z,19Z)) [Mitochondrial Outer Membrane] => PA(18:2(9Z,12Z)/22:6(4Z,7Z,10Z,13Z,16Z,19Z)) [Mitochondrial Inner Membrane]
5. Cytidine triphosphate + PA(18:2(9Z,12Z)/22:6(4Z,7Z,10Z,13Z,16Z,19Z)) => CDP-DG(18:2(9Z,12Z)/22:6(4Z,7Z,10Z,13Z,16Z,19Z)) + Pyrophosphate; catalysed by Phosphatidate cytidylyltransferase (Cds2); EC 2.7.7.41
6. CDP-DG(18:2(9Z,12Z)/22:6(4Z,7Z,10Z,13Z,16Z,19Z)) + Glycerol 3-phosphate => Cytidine monophosphate + PGP(18:2(9Z,12Z)/22:6(4Z,7Z,10Z,13Z,16Z,19Z)); catalysed by CDP-diacylglycerol--glycerol-3-phosphate 3-phosphatidyltransferase (Pgs1); EC 2.7.8.5
7. Water + PGP(18:2(9Z,12Z)/22:6(4Z,7Z,10Z,13Z,16Z,19Z)) => PG(18:2(9Z,12Z)/22:6(4Z,7Z,10Z,13Z,16Z,19Z)) + Phosphate; catalysed by Phosphatidylglycerophosphatase and protein-tyrosine phosphatase 1 (Ptpmt1)
8. PG(18:2(9Z,12Z)/22:6(4Z,7Z,10Z,13Z,16Z,19Z)) + CDP-DG(22:5(4Z,7Z,10Z,13Z,16Z)/18:2(9Z,12Z)) => Cytidine monophosphate + CL(18:2(9Z,12Z)/22:6(4Z,7Z,10Z,13Z,16Z,19Z)/22:5(4Z,7Z,10Z,13Z,16Z)/18:2(9Z,12Z)); catalysed by Cardiolipin synthase (CMP-forming) (Crls1)

Linked pathways
Glycolysis via Dihydroxyacetone phosphate

Proteins
Phosphatidate cytidylyltransferase (Cds2, G3V8W2); Phosphatidylglycerophosphatase and protein-tyrosine phosphatase 1 (Ptpmt1, G3V7B6); CDP-diacylglycerol--glycerol-3-phosphate 3-phosphatidyltransferase (Pgs1, D4A5W8); Cardiolipin synthase (CMP-forming) (Crls1, Q5U2V5); Glycerol-3-phosphate dehydrogenase [NAD(+)] (Gpd1l, D3ZAP9); Glycerol-3-phosphate acyltransferase 2, mitochondrial (Gpat2, D3ZI76); 1-acylglycerol-3-phosphate O-acyltransferase 1

Metabolites
CDP-DG(18:2(9Z,12Z)/22:6(4Z,7Z,10Z,13Z,16Z,19Z)); CDP-DG(22:5(4Z,7Z,10Z,13Z,16Z)/18:2(9Z,12Z)); CL(18:2(9Z,12Z)/22:6(4Z,7Z,10Z,13Z,16Z,19Z)/22:5(4Z,7Z,10Z,13Z,16Z)/18:2(9Z,12Z)); Coenzyme A; Cytidine monophosphate; Cytidine triphosphate; Dihydroxyacetone phosphate; Docosahexaenoyl-CoA; Glycerol 3-phosphate; Hydrogen Ion; LPA(18:2(9Z,12Z)/0:0); Linoleoyl-CoA; NAD; NADH; PA(18:2(9Z,12Z)/22:6(4Z,7Z,10Z,13Z,16Z,19Z)); PG(18:2(9Z,12Z)/22:6(4Z,7Z,10Z,13Z,16Z,19Z)); PGP(18:2(9Z,12Z)/22:6(4Z,7Z,10Z,13Z,16Z,19Z)); Phosphate; Pyrophosphate; Water